Thiamine metabolism in an organism or community that the file does not name
Subsystem of model with BCC7051 biomass (nachonase/corOryzae), a genome-scale metabolic model of an organism or community that the file does not name. It holds 8 reactions and 15 genes.

1. L-cysteine:[ThiI] sulfurtransferase (r0514), EC 2.8.1.7
   l-cysteine + cysteine-[enzyme] => l-alanine + s-sulfanylcysteine-[enzyme]  (mitochondria)
   Genes: OAory_01027220 or OAory_01071370 or OAory_01096680
   Note: Included by getModelFromHomology

2. ATP:4-amino-2-methyl-5-phosphomethylpyrimidine phosphotransferase (r0515), EC 2.7.4.7
   4-amino-2-methyl-5-phosphomethylpyrimidine + atp => adp + 4-amino-2-methyl-5-diphosphomethylpyrimidine  (cytosol)
   Genes: OAory_01092000
   Note: Included by getModelFromHomology

3. 2-methyl-4-amino-5-hydroxymethylpyrimidine-diphosphate:4-methyl-5-(2-phosphoethyl)-thiazole 2-methyl-4-aminopyridine-5-methenyltransferase (r0517), EC 2.5.1.3
   4-methyl-5-(2-phosphonooxyethyl)thiazole + 4-amino-2-methyl-5-diphosphomethylpyrimidine => diphosphate + thiamin monophosphate  (cytosol)
   Genes: OAory_01093880
   Note: Included by getModelFromHomology

4. thiamin monophosphate phosphohydrolase (r0519)
   h2o + thiamin monophosphate => phosphate + thiamin  (cytosol)
   Genes: OAory_01001910 or OAory_01004900 or OAory_01027730 or OAory_01069870 or OAory_01088860
   Note: Included by getModelFromHomology

5. ATP:thiamine diphosphotransferase (r0520), EC 2.7.6.2
   atp + thiamin => amp + thiamin diphosphate  (cytosol)
   Genes: OAory_01011720 or OAory_01032160 or OAory_01078660
   Note: Included by getModelFromHomology

6. ATP:4-methyl-5-(2-hydroxyethyl)-thiazole 2-phosphotransferase (r0516), EC 2.7.1.50
   atp + 5-(2-hydroxyethyl)-4-methylthiazole => adp + 4-methyl-5-(2-phosphonooxyethyl)thiazole  (cytosol)
   Genes: OAory_01093880
   Note: Included by getModelFromHomology

7. ATP:[sulfur-carrier protein] adenylyltransferase (R07459_c)
   atp + sulfur-carrier protein => diphosphate + adenylyl-[sulfur-carrier protein]  (cytosol)
   Genes: OAory_01041610
   Note: Included by getModelFromHomology

8. NAD+:glycine ADP-D-ribosyltransferase (dehydroalanine-producing) (R10685_c)
   glycine + nad(+) + [protein]-l-cysteine => 3 h2o + nicotinamide + adp-5-ethyl-4-methylthiazole-2-carboxylate + [protein]-dehydroalanine  (cytosol)
   Genes: OAory_01065640
   Note: Included by getModelFromHomology

Genes: OAory_01027220, OAory_01071370, OAory_01096680, OAory_01092000, OAory_01093880, OAory_01001910, OAory_01004900, OAory_01027730, OAory_01069870, OAory_01088860, OAory_01011720, OAory_01032160, OAory_01078660, OAory_01041610, OAory_01065640